One subsystem of output_pathwaytools_IAI1 (PaulineGHG/aucomana), a genome-scale metabolic model of an organism or community that the file does not name: 6 reactions and 6 genes.

- (S)-malate + NAD+ -> pyruvate + CO2 + NADH in the cytosol. malate dehydrogenase, (decarboxylating, NAD-requiring) (malic enzyme), encoded by ECIAI1_1483.
- L-aspartate + 2-oxoglutarate <-> oxaloacetate + L-glutamate in the cytosol. aspartate aminotransferase, PLP-dependent, encoded by ECIAI1_0969.
- 2-oxoglutarate + L-aspartate <-> oxaloacetate + L-glutamate in the cytosol. aspartate aminotransferase, PLP-dependent, encoded by ECIAI1_0969.
- (S)-malate + NAD+ <-> oxaloacetate + NADH + H+ in the cytosol. malate dehydrogenase, (decarboxylating, NAD-requiring) (malic enzyme), encoded by (ECIAI1_3378) or (ECIAI1_1483).
- phosphoenolpyruvate + hydrogencarbonate -> phosphate + oxaloacetate in the cytosol. phosphoenolpyruvate carboxylase, encoded by ECIAI1_4164.
- hydrogencarbonate + H+ <-> CO2 + H2O in the cytosol. carbonic anhydrase, encoded by (ECIAI1_0124) or (ECIAI1_0341).

Genes: ECIAI1_1483, ECIAI1_0969, ECIAI1_3378, ECIAI1_4164, ECIAI1_0124, ECIAI1_0341

Subsystem: C4 photosynthetic carbon assimilation cycle, NAD-ME type